EMBL GEMs Lactobacillus lindneri TMW 1 481: Tyrosine, Tryptophan, and Phenylalanine Metabolism
Organism: Lactobacillus lindneri TMW 1 481
16 reactions and 15 genes.
The model file names no subsystems; reactions are grouped by the subsystem or pathway that their identifiers have in BiGG, VMH, KEGG or MetaCyc, so a group may be only a fragment of its pathway.

reaction | equation | compartment | EC | gene rule | PMID
INDPYRD: Indole 3 pyruvate decarboxylase | H+ + Indolepyruvate <-> CO2 + Indole 3 acetaldehyde | cytosol | 4.1.1.74 | AYR60_RS02310 | -
PHETA1: Phenylalanine transaminase | 2-Oxoglutarate + L-Phenylalanine <-> L-Glutamate + Phenylpyruvate | cytosol | 2.6.1.9 | AYR60_RS01130 | -
TYRTA: Tyrosine transaminase | 2-Oxoglutarate + L-Tyrosine <-> 3-(4-Hydroxyphenyl)pyruvate + L-Glutamate | cytosol | 2.6.1.1, 2.6.1.5, 2.6.1.57 | - | -
SHKK: Shikimate kinase | ATP + Shikimate -> ADP + H+ + Shikimate 5-phosphate | cytosol | 2.7.1.71 | AYR60_RS01160 | -
PSCVT: 3-phosphoshikimate 1-carboxyvinyltransferase | Phosphoenolpyruvate + Shikimate 5-phosphate <-> 5-O-(1-Carboxyvinyl)-3-phosphoshikimate + Phosphate | cytosol | 2.5.1.19 | aroA | -
CHORS: Chorismate synthase | 5-O-(1-Carboxyvinyl)-3-phosphoshikimate -> Chorismate + Phosphate | cytosol | 4.2.3.5 | aroC | -
ANS: Anthranilate synthase | Chorismate + L-Glutamine -> Anthranilate + L-Glutamate + H+ + Pyruvate | cytosol | 4.1.3.27 | WP_054646051.1 or AYR60_RS01110 or (AYR60_RS01115 and AYR60_RS01110) | -
ANPRT: Anthranilate phosphoribosyltransferase | Anthranilate + 5-Phospho-alpha-D-ribose 1-diphosphate -> Diphosphate + N-(5-Phospho-D-ribosyl)anthranilate | cytosol | 2.4.2.18 | AYR60_RS01110 or trpD | -
PRAIi: Phosphoribosylanthranilate isomerase (irreversible) | N-(5-Phospho-D-ribosyl)anthranilate -> 1-(2-Carboxyphenylamino)-1-deoxy-D-ribulose 5-phosphate | cytosol | 5.3.1.24 | WP_078775205.1 | -
IGPS: Indole-3-glycerol-phosphate synthase | 1-(2-Carboxyphenylamino)-1-deoxy-D-ribulose 5-phosphate + H+ -> C'-(3-Indolyl)-glycerol 3-phosphate + CO2 + H2O | cytosol | 4.1.1.48 | trpC | -
TRPS1: Tryptophan synthase (indoleglycerol phosphate) | C'-(3-Indolyl)-glycerol 3-phosphate + L-Serine -> Glyceraldehyde 3-phosphate + H2O + L-Tryptophan | cytosol | 4.2.1.20 | trpB and trpA | -
TRPS3: Tryptophan synthase (indoleglycerol phosphate) | C'-(3-Indolyl)-glycerol 3-phosphate -> Glyceraldehyde 3-phosphate + Indole | cytosol | 4.2.1.20 | trpA | -
TRPS2: Tryptophan synthase (indole) | Indole + L-Serine -> H2O + L-Tryptophan | cytosol | 4.2.1.20 | trpB | -
CHORM: Chorismate mutase | Chorismate -> Prephenate | cytosol | 5.4.99.5 | AYR60_RS01185 | -
PPND: Prephenate dehydrogenase | NAD+ + Prephenate -> 3-(4-Hydroxyphenyl)pyruvate + CO2 + NADH | cytosol | 1.3.1.12 | AYR60_RS01185 or AYR60_RS01165 or aroA | -
PPNDH: Prephenate dehydratase | H+ + Prephenate -> CO2 + H2O + Phenylpyruvate | cytosol | 4.2.1.91 | AYR60_RS01185 | -